Butanoate metabolism in Saccharomyces cerevisiae S288C
Subsystem of The Consensus Genome-Scale Metabolic Model of Yeast (hongzhonglu/digital_cell_course), a genome-scale metabolic model of Saccharomyces cerevisiae S288C. It holds 4 reactions and 5 genes.

reaction | equation | compartment | EC | gene rule | PMID
(R,R)-butanediol dehydrogenase | (R,R)-2,3-butanediol + NAD <-> (R)-acetoin + H+ + NADH | cytoplasm | 1.1.1.4 | BDH1 [YAL060W] | -
acetaldehyde condensation | 2 acetaldehyde -> (R)-acetoin | cytoplasm | 4.1.1.-, 4.1.1.1, 4.1.1.43, 4.1.1.74 | PDC6 [YGR087C] or PDC1 [YLR044C] or PDC5 [YLR134W] | 12902239
Acetoacetate:CoA ligase (AMP-forming) | ATP + CoA + acetoacetate -> acetoacetyl-CoA + AMP + diphosphate | cytoplasm | 6.2.1.16 | - | -
meso-2,3-butanediol dehydrogenase | NAD + meso-2,3-butanediol <-> H+ + NADH + acetoin | cytoplasm | 1.1.1.- | BDH2 [YAL061W] or BDH1 [YAL060W] | -